A KEGG organism pathway
Organism: Nitrosococcus wardiae (Prokaryotes > Bacteria > other Gammaproteobacteria > Nitrosococcus) (part 1 of 2)
The steps and any description are KEGG's general ones. This genome's genes are matched to them by orthology.

Reaction sequence 1:
(1) beta-D-Glucose 6-phosphate <=> D-Glucono-1,5-lactone 6-phosphate. beta-D-Glucose 6-phosphate + NADP+ <=> D-Glucono-1,5-lactone 6-phosphate + NADPH + H+ (R02736, EC 1.1.1.363, 1.1.1.49). Catalysed by glucose-6-phosphate 1-dehydrogenase: E3U44_08420. Alternatively: beta-D-Glucose 6-phosphate + NAD+ <=> D-Glucono-1,5-lactone 6-phosphate + NADH + H+ (R10907, EC 1.1.1.363). Catalysed by glucose-6-phosphate 1-dehydrogenase: E3U44_08420.
(2) D-Glucono-1,5-lactone 6-phosphate <=> 6-Phospho-D-gluconate. D-Glucono-1,5-lactone 6-phosphate + H2O <=> 6-Phospho-D-gluconate (R02035, EC 3.1.1.31). Catalysed by 6-phosphogluconolactonase: pgl (E3U44_13180).
(3) 6-Phospho-D-gluconate <=> D-Ribulose 5-phosphate. 6-Phospho-D-gluconate + NADP+ <=> D-Ribulose 5-phosphate + CO2 + NADPH + H+ (R01528, EC 1.1.1.44). Catalysed by 6-phosphogluconate dehydrogenase: gndA (E3U44_11440). Alternatively: 6-Phospho-D-gluconate + NAD+ <=> D-Ribulose 5-phosphate + CO2 + NADH + H+ (R10221, EC 1.1.1.343). Catalysed by 6-phosphogluconate dehydrogenase: gndA.
(4) D-Ribulose 5-phosphate <=> D-Xylulose 5-phosphate (R01529, EC 5.1.3.1). Catalysed by ribulose-phosphate 3-epimerase: E3U44_00865.
(5) From the product of step 3: D-Ribulose 5-phosphate <=> D-Ribose 5-phosphate. D-Ribose 5-phosphate <=> D-Ribulose 5-phosphate (R01056, EC 5.3.1.6). Catalysed by ribose 5-phosphate isomerase A: rpiA (E3U44_01530).
(6) D-Ribose 5-phosphate + D-Xylulose 5-phosphate <=> Sedoheptulose 7-phosphate + D-Glyceraldehyde 3-phosphate. Sedoheptulose 7-phosphate + D-Glyceraldehyde 3-phosphate <=> D-Ribose 5-phosphate + D-Xylulose 5-phosphate (R01641, EC 2.2.1.1). Catalysed by transketolase: tkt (E3U44_06960), E3U44_15140.
(7) Sedoheptulose 7-phosphate + D-Glyceraldehyde 3-phosphate <=> D-Erythrose 4-phosphate + D-Fructose 6-phosphate (R08575, EC 2.2.1.2). Catalysed by transaldolase: tal (E3U44_11455), E3U44_12780.
(8) D-Erythrose 4-phosphate + D-Xylulose 5-phosphate <=> D-Fructose 6-phosphate + D-Glyceraldehyde 3-phosphate. D-Fructose 6-phosphate + D-Glyceraldehyde 3-phosphate <=> D-Erythrose 4-phosphate + D-Xylulose 5-phosphate (R01067, EC 2.2.1.1). Catalysed by transketolase: tkt, E3U44_15140.
(9) D-Fructose 6-phosphate <=> alpha-D-Glucose 6-phosphate. alpha-D-Glucose 6-phosphate <=> D-Fructose 6-phosphate (R13199, EC 5.3.1.9). Catalysed by glucose-6-phosphate isomerase: E3U44_17720.
(10) alpha-D-Glucose 6-phosphate <=> beta-D-Glucose 6-phosphate (R02739, EC 5.3.1.9). Catalysed by glucose-6-phosphate isomerase: E3U44_17720.

Reaction sequence 2:
(1) L-Aspartate <=> 4-Phospho-L-aspartate. ATP + L-Aspartate <=> ADP + 4-Phospho-L-aspartate (R00480, EC 2.7.2.4). Catalysed by aspartate kinase: E3U44_13825, E3U44_17580.
(2) 4-Phospho-L-aspartate <=> L-Aspartate 4-semialdehyde. L-Aspartate 4-semialdehyde + Orthophosphate + NADP+ <=> 4-Phospho-L-aspartate + NADPH + H+ (R02291, EC 1.2.1.11). Catalysed by aspartate-semialdehyde dehydrogenase: E3U44_13880.
(3) L-Aspartate 4-semialdehyde <=> L-2,4-Diaminobutanoate. L-Glutamate + L-Aspartate 4-semialdehyde <=> 2-Oxoglutarate + L-2,4-Diaminobutanoate (R06977, EC 2.6.1.76). Catalysed by diaminobutyrate-2-oxoglutarate transaminase: ectB (E3U44_10640).
(4) L-2,4-Diaminobutanoate <=> N(gamma)-Acetyldiaminobutyrate. L-2,4-Diaminobutanoate + Acetyl-CoA <=> N(gamma)-Acetyldiaminobutyrate + CoA (R06978, EC 2.3.1.178). Catalysed by L-2,4-diaminobutyric acid acetyltransferase: ectA (E3U44_10645).
(5) N(gamma)-Acetyldiaminobutyrate <=> Ectoine. N(gamma)-Acetyldiaminobutyrate <=> H2O + Ectoine (R06979, EC 4.2.1.108). Catalysed by L-ectoine synthase: E3U44_13830.

Reaction sequence 3 (genes listed for only part of it):
(1) Oxaloacetate + Propanoyl-CoA <=> 2-Methylcitrate. 2-Methylcitrate + CoA <=> Propanoyl-CoA + Oxaloacetate + H2O (R00931, EC 2.3.3.5). Catalysed by 2-methylcitrate synthase: prpC (E3U44_17255).
(2) 2-Methylcitrate <=> 2-Methyl-trans-aconitate. Reaction R11263. No gene is listed for this step.
(3) 2-Methyl-trans-aconitate <=> (Z)-But-2-ene-1,2,3-tricarboxylate. Reaction R11264. No gene is listed for this step.
Alternative to steps 2-3: 2-Methylcitrate <=> (Z)-But-2-ene-1,2,3-tricarboxylate. 2-Methylcitrate <=> (Z)-But-2-ene-1,2,3-tricarboxylate + H2O (R04424, EC 4.2.1.79). Catalysed by 2-methylcitrate dehydratase: E3U44_13140, E3U44_17250.
(4) (Z)-But-2-ene-1,2,3-tricarboxylate <=> (2S,3R)-3-Hydroxybutane-1,2,3-tricarboxylate. (2S,3R)-3-Hydroxybutane-1,2,3-tricarboxylate <=> (Z)-But-2-ene-1,2,3-tricarboxylate + H2O (R04425, EC 4.2.1.99). Catalysed by aconitate hydratase 2 / 2-methylisocitrate dehydratase: acnB (E3U44_11255).
(5) (2S,3R)-3-Hydroxybutane-1,2,3-tricarboxylate <=> Succinate. (2S,3R)-3-Hydroxybutane-1,2,3-tricarboxylate <=> Pyruvate + Succinate (R00409, EC 4.1.3.30). Catalysed by methylisocitrate lyase: prpB (E3U44_17260).
(6) Succinate <=> Fumarate. Quinone + Succinate <=> Hydroquinone + Fumarate (R02164, EC 1.3.5.1). Catalysed by succinate dehydrogenase flavoprotein subunit: sdhA (E3U44_00755); succinate dehydrogenase iron-sulfur subunit: E3U44_00750; succinate dehydrogenase cytochrome b subunit: sdhC (E3U44_00765); succinate dehydrogenase membrane anchor subunit: sdhD (E3U44_00760).
(7) Fumarate <=> (S)-Malate. (S)-Malate <=> Fumarate + H2O (R01082, EC 4.2.1.2). Catalysed by fumarate hydratase, class II: fumC (E3U44_13580).
(8) (S)-Malate <=> Oxaloacetate. (S)-Malate + NAD+ <=> Oxaloacetate + NADH + H+ (R00342, EC 1.1.1.37). Catalysed by malate dehydrogenase: mdh (E3U44_06050).

Reaction sequence 4:
(1) Sulfate <=> Adenylyl sulfate. ATP + Sulfate <=> Diphosphate + Adenylyl sulfate (R00529, EC 2.7.7.4). Catalysed by sulfate adenylyltransferase subunit 1: cysN (E3U44_09345); sulfate adenylyltransferase subunit 2: cysD (E3U44_09340).
(2) Adenylyl sulfate <=> 3'-Phosphoadenylyl sulfate. ATP + Adenylyl sulfate <=> ADP + 3'-Phosphoadenylyl sulfate (R00509, EC 2.7.1.25). Catalysed by adenylylsulfate kinase: cysC (E3U44_00815).
(3) 3'-Phosphoadenylyl sulfate <=> Sulfite. Thioredoxin + 3'-Phosphoadenylyl sulfate <=> Thioredoxin disulfide + Sulfite + Adenosine 3',5'-bisphosphate (R02021, EC 1.8.4.8). Catalysed by phosphoadenosine phosphosulfate reductase: E3U44_09335.
(4) Sulfite <=> Hydrogen sulfide. Hydrogen sulfide + 3 NADP+ + 3 H2O <=> Sulfite + 3 NADPH + 3 H+ (R00858, EC 1.8.1.2). Catalysed by sulfite reductase (NADPH) flavoprotein alpha-component: E3U44_16875; sulfite reductase (NADPH) hemoprotein beta-component: cysI (E3U44_16870).

Reaction sequence 5 (genes listed for only part of it):
(1) CO2 + D-Ribulose 1,5-bisphosphate <=> 3-Phospho-D-glycerate. D-Ribulose 1,5-bisphosphate + CO2 + H2O <=> 2 3-Phospho-D-glycerate (R00024, EC 4.1.1.39). Catalysed by ribulose-bisphosphate carboxylase small chain: E3U44_06985.
(2) 3-Phospho-D-glycerate <=> 3-Phospho-D-glyceroyl phosphate. ATP + 3-Phospho-D-glycerate <=> ADP + 3-Phospho-D-glyceroyl phosphate (R01512, EC 2.7.2.3). Catalysed by phosphoglycerate kinase: E3U44_06970.
(3) 3-Phospho-D-glyceroyl phosphate <=> D-Glyceraldehyde 3-phosphate. D-Glyceraldehyde 3-phosphate + Orthophosphate + NAD+ <=> 3-Phospho-D-glyceroyl phosphate + NADH + H+ (R01061, EC 1.2.1.12). Catalysed by glyceraldehyde 3-phosphate dehydrogenase (phosphorylating): gap (E3U44_06965).
(4) D-Glyceraldehyde 3-phosphate <=> Glycerone phosphate (R01015, EC 5.3.1.1). Catalysed by triosephosphate isomerase (TIM): E3U44_02940.
(5) D-Glyceraldehyde 3-phosphate + Glycerone phosphate <=> D-Fructose 1,6-bisphosphate. D-Fructose 1,6-bisphosphate <=> Glycerone phosphate + D-Glyceraldehyde 3-phosphate (R01068, EC 4.1.2.13). Catalysed by fructose-bisphosphate aldolase, class II: E3U44_06980, E3U44_12535; fructose-bisphosphate aldolase, class I: E3U44_16535.
(6) D-Fructose 1,6-bisphosphate <=> D-Fructose 6-phosphate. D-Fructose 1,6-bisphosphate + H2O <=> D-Fructose 6-phosphate + Orthophosphate (R00762, EC 3.1.3.11). Catalysed by fructose-1,6-bisphosphatase I: E3U44_04055.
(7) D-Fructose 6-phosphate + D-Glyceraldehyde 3-phosphate <=> D-Erythrose 4-phosphate + D-Xylulose 5-phosphate. Reaction R01067 (tkt, E3U44_15140), as in step 8 of reaction sequence 1.
(8) D-Erythrose 4-phosphate + Glycerone phosphate <=> Sedoheptulose 1,7-bisphosphate. Sedoheptulose 1,7-bisphosphate <=> Glycerone phosphate + D-Erythrose 4-phosphate (R01829, EC 4.1.2.13). Catalysed by fructose-bisphosphate aldolase, class II: E3U44_06980, E3U44_12535; fructose-bisphosphate aldolase, class I: E3U44_16535.
(9) From the product of step 7: D-Erythrose 4-phosphate + D-Fructose 6-phosphate <=> Sedoheptulose 7-phosphate + D-Glyceraldehyde 3-phosphate. Reaction R08575 (tal, E3U44_12780), as in step 7 of reaction sequence 1.
(10) From the product of step 8: Sedoheptulose 1,7-bisphosphate <=> Sedoheptulose 7-phosphate. Reaction R01845. No gene is listed for this step.
(11) Sedoheptulose 7-phosphate + D-Glyceraldehyde 3-phosphate <=> D-Ribose 5-phosphate + D-Xylulose 5-phosphate. Reaction R01641 (tkt, E3U44_15140), as in step 6 of reaction sequence 1.
(12) D-Ribose 5-phosphate <=> D-Ribulose 5-phosphate. Reaction R01056 (rpiA), as in step 5 of reaction sequence 1.
(13) From the product of step 11: D-Xylulose 5-phosphate <=> D-Ribulose 5-phosphate. Reaction R01529 (E3U44_00865), as in step 4 of reaction sequence 1.
(14) D-Ribulose 5-phosphate <=> D-Ribulose 1,5-bisphosphate. ATP + D-Ribulose 5-phosphate <=> ADP + D-Ribulose 1,5-bisphosphate (R01523, EC 2.7.1.19). Catalysed by phosphoribulokinase: E3U44_06885.

Reaction sequence 6 (genes listed for only part of it):
(1) Acetyl-CoA <=> Pyruvate. Reaction R01196 or R10866. No gene is listed for this step.
(2) Pyruvate <=> Phosphoenolpyruvate. ATP + Pyruvate + H2O <=> AMP + Phosphoenolpyruvate + Orthophosphate (R00199, EC 2.7.9.2). Catalysed by pyruvate, water dikinase: ppsA (E3U44_15530).
(3) Phosphoenolpyruvate <=> Oxaloacetate. Orthophosphate + Oxaloacetate <=> H2O + Phosphoenolpyruvate + CO2 (R00345, EC 4.1.1.31). Catalysed by phosphoenolpyruvate carboxylase: E3U44_08410, E3U44_09630.
Alternative to steps 2-3: Pyruvate <=> Oxaloacetate. ATP + Pyruvate + HCO3- <=> ADP + Orthophosphate + Oxaloacetate (R00344, EC 6.4.1.1). Catalysed by pyruvate carboxylase subunit A: E3U44_14635; pyruvate carboxylase subunit B: oadA (E3U44_14640).
(4) Oxaloacetate <=> (S)-Malate. Reaction R00342 (mdh), as in step 8 of reaction sequence 3.
(5) (S)-Malate <=> Fumarate. Reaction R01082 (fumC), as in step 7 of reaction sequence 3.
(6) Fumarate <=> Succinate. Reaction R02164 (sdhA, E3U44_00750, sdhC, sdhD), as in step 6 of reaction sequence 3.
(7) Succinate <=> Succinyl-CoA. ATP + Succinate + CoA <=> ADP + Orthophosphate + Succinyl-CoA (R00405, EC 6.2.1.5). Catalysed by succinyl-CoA synthetase alpha subunit: sucD (E3U44_01260); succinyl-CoA synthetase beta subunit: sucC (E3U44_01265).
(8) Succinyl-CoA <=> 2-Oxoglutarate. Reaction R01197. No gene is listed for this step.
(9) 2-Oxoglutarate <=> Isocitrate. Isocitrate + NADP+ <=> 2-Oxoglutarate + CO2 + NADPH + H+ (R00267, EC 1.1.1.42). Catalysed by isocitrate dehydrogenase: E3U44_09910.
(10) Isocitrate <=> cis-Aconitate. Isocitrate <=> cis-Aconitate + H2O (R01900, EC 4.2.1.3). Catalysed by aconitate hydratase: E3U44_15870; aconitate hydratase 2 / 2-methylisocitrate dehydratase: acnB.
(11) cis-Aconitate <=> Citrate. Citrate <=> cis-Aconitate + H2O (R01325, EC 4.2.1.3). Catalysed by aconitate hydratase: E3U44_15870; aconitate hydratase 2 / 2-methylisocitrate dehydratase: acnB.
(12) Citrate <=> (3S)-Citryl-CoA. Reaction R01322. No gene is listed for this step.
(13) (3S)-Citryl-CoA <=> Oxaloacetate + Acetyl-CoA. Reaction R00354. No gene is listed for this step.

Reaction sequence 7 (genes listed for only part of it):
(1) Glycine <=> L-Serine. 5,10-Methylenetetrahydrofolate + Glycine + H2O <=> Tetrahydrofolate + L-Serine (R00945, EC 2.1.2.1). Catalysed by glycine hydroxymethyltransferase: E3U44_11340.
(2) L-Serine <=> Hydroxypyruvate. L-Serine + Glyoxylate <=> Hydroxypyruvate + Glycine (R00588, EC 2.6.1.45). Catalysed by alanine-glyoxylate transaminase / serine-glyoxylate transaminase / serine-pyruvate transaminase: E3U44_11130.
(3) Hydroxypyruvate <=> D-Glycerate. D-Glycerate + NAD+ <=> Hydroxypyruvate + NADH + H+ (R01388, EC 1.1.1.29). Catalysed by glycerate dehydrogenase: E3U44_11310.
(4) D-Glycerate <=> 2-Phospho-D-glycerate. Reaction R08572. No gene is listed for this step.
(5) 2-Phospho-D-glycerate <=> Phosphoenolpyruvate. 2-Phospho-D-glycerate <=> Phosphoenolpyruvate + H2O (R00658, EC 4.2.1.11). Catalysed by enolase 1/2/3: E3U44_10515.
(6) Phosphoenolpyruvate <=> Oxaloacetate. Reaction R00345 (E3U44_08410, E3U44_09630), as in step 3 of reaction sequence 6.
(7) Oxaloacetate <=> (S)-Malate. Reaction R00342 (mdh), as in step 8 of reaction sequence 3.
(8) (S)-Malate <=> L-Malyl-CoA. Reaction R01256. No gene is listed for this step.
(9) L-Malyl-CoA <=> Glyoxylate. Reaction R00473. No gene is listed for this step.
(10) Glyoxylate <=> Glycine. Reaction R00588 (E3U44_11130), as in step 2 of reaction sequence 7.

Reaction sequence 8 (genes listed for only part of it):
(1) Nitrate <=> Nitrite. Reaction R00798. No gene is listed for this step.
(2) Nitrite <=> Nitric oxide. Nitric oxide + H2O + Ferricytochrome c <=> Nitrite + Ferrocytochrome c + H+ (R00783, EC 1.7.2.1). Catalysed by nitrite reductase (NO-forming): nirK (E3U44_05500). Alternatively: Nitric oxide + H2O + Oxidized azurin <=> Nitrite + Reduced azurin + H+ (R00785, EC 1.7.2.1). Catalysed by nitrite reductase (NO-forming): nirK.
(3) Nitric oxide <=> Nitrous oxide. 2 Nitric oxide + 2 Ferrocytochrome c + 2 H+ <=> Nitrous oxide + 2 Ferricytochrome c + H2O (R00294, EC 1.7.2.5). Catalysed by nitric oxide reductase subunit C: E3U44_15675; nitric oxide reductase subunit B: E3U44_15670.
(4) Nitrous oxide <=> Nitrogen. Reaction R02804. No gene is listed for this step.

Reaction sequence 9:
(1) Ammonia <=> Hydroxylamine. Ammonia + Oxygen + Ubiquinol <=> Hydroxylamine + H2O + Ubiquinone (R00148, EC 1.14.99.39). Catalysed by methane/ammonia monooxygenase subunit B: E3U44_00910; methane/ammonia monooxygenase subunit C: E3U44_00920.
(2) Hydroxylamine <=> Nitrite. Hydroxylamine + H2O + 4 Ferricytochrome c <=> Nitrite + 4 Ferrocytochrome c + 5 H+ (R10164, EC 1.7.2.6). Catalysed by hydroxylamine dehydrogenase: E3U44_17775.

Further reactions:
Acetyl-CoA <=> Malonyl-CoA. ATP + Acetyl-CoA + HCO3- <=> ADP + Orthophosphate + Malonyl-CoA (R00742, EC 6.4.1.2). Catalysed by acetyl-CoA carboxylase, biotin carboxylase subunit: accC (E3U44_02305); acetyl-CoA carboxylase carboxyl transferase subunit alpha: E3U44_10495; acetyl-CoA carboxylase carboxyl transferase subunit beta: E3U44_13850; acetyl-CoA carboxylase biotin carboxyl carrier protein: E3U44_02300.
3-Hydroxypropionyl-CoA <=> Propenoyl-CoA. 3-Hydroxypropionyl-CoA <=> Propenoyl-CoA + H2O (R03045, EC 4.2.1.17). Catalysed by 3-hydroxyacyl-CoA dehydrogenase / enoyl-CoA hydratase / 3-hydroxybutyryl-CoA epimerase: E3U44_09610, fadJ (E3U44_14700).
Propenoyl-CoA <=> Propanoyl-CoA. Propanoyl-CoA + NADP+ <=> Propenoyl-CoA + NADPH + H+ (R00919, EC 1.3.1.-). Catalysed by acrylyl-CoA reductase (NADPH): E3U44_09735.
Crotonoyl-CoA <=> (S)-3-Hydroxybutanoyl-CoA. (S)-3-Hydroxybutanoyl-CoA <=> Crotonoyl-CoA + H2O (R03026, EC 4.2.1.17). Catalysed by 3-hydroxyacyl-CoA dehydrogenase / enoyl-CoA hydratase / 3-hydroxybutyryl-CoA epimerase: E3U44_09610, fadJ.
(S)-3-Hydroxybutanoyl-CoA <=> Acetoacetyl-CoA. (S)-3-Hydroxybutanoyl-CoA + NAD+ <=> Acetoacetyl-CoA + NADH + H+ (R01975, EC 1.1.1.35). Catalysed by 3-hydroxyacyl-CoA dehydrogenase / enoyl-CoA hydratase / 3-hydroxybutyryl-CoA epimerase: E3U44_09610, fadJ.
Acetoacetyl-CoA <=> Acetyl-CoA. 2 Acetyl-CoA <=> CoA + Acetoacetyl-CoA (R00238, EC 2.3.1.16, 2.3.1.9). Catalysed by acetyl-CoA C-acetyltransferase: E3U44_09615, E3U44_09675; acetyl-CoA acyltransferase: fadI (E3U44_14705).
Oxaloacetate + Acetyl-CoA <=> Citrate. Citrate + CoA <=> Acetyl-CoA + H2O + Oxaloacetate (R00351, EC 2.3.3.1, 2.3.3.5). Catalysed by citrate synthase: E3U44_01305, E3U44_16250; 2-methylcitrate synthase: prpC.
Isocitrate <=> Oxalosuccinate. Isocitrate + NADP+ <=> Oxalosuccinate + NADPH + H+ (R01899, EC 1.1.1.42). Catalysed by isocitrate dehydrogenase: E3U44_09910.
Oxalosuccinate <=> 2-Oxoglutarate. Oxalosuccinate <=> 2-Oxoglutarate + CO2 (R00268, EC 1.1.1.42). Catalysed by isocitrate dehydrogenase: E3U44_09910.
2-Oxoglutarate <=> L-Glutamate. L-Glutamate + NADP+ + H2O <=> 2-Oxoglutarate + Ammonia + NADPH + H+ (R00248, EC 1.4.1.13, 1.4.1.3). Catalysed by glutamate dehydrogenase (NAD(P)+): E3U44_06215, E3U44_11450; glutamate synthase (NADPH) small chain: E3U44_14105.
5-Oxopentanoate <=> Glutarate. 5-Oxopentanoate + NAD+ + H2O <=> Glutarate + NADH + H+ (R02401, EC 1.2.1.20). Catalysed by succinate-semialdehyde dehydrogenase / glutarate-semialdehyde dehydrogenase: E3U44_05645.
L-2-Aminoadipate 6-semialdehyde <=> L-2-Aminoadipate (R13037). Catalysed by L-aminoadipate-semialdehyde dehydrogenase: E3U44_16100.
5-Carboxy-2-pentenoyl-CoA <=> (3S)-3-Hydroxyadipyl-CoA. 5-Carboxy-2-pentenoyl-CoA + H2O <=> (3S)-3-Hydroxyadipyl-CoA (R06942, EC 4.2.1.17). Catalysed by 3-hydroxyacyl-CoA dehydrogenase / enoyl-CoA hydratase / 3-hydroxybutyryl-CoA epimerase: E3U44_09610, fadJ.
(3S)-3-Hydroxyadipyl-CoA <=> 3-Oxoadipyl-CoA. (3S)-3-Hydroxyadipyl-CoA + NAD+ <=> 3-Oxoadipyl-CoA + NADH + H+ (R06941, EC 1.1.1.35). Catalysed by 3-hydroxyacyl-CoA dehydrogenase / enoyl-CoA hydratase / 3-hydroxybutyryl-CoA epimerase: E3U44_09610, fadJ.
3-Oxoadipyl-CoA <=> Succinyl-CoA. Succinyl-CoA + Acetyl-CoA <=> CoA + 3-Oxoadipyl-CoA (R00829, EC 2.3.1.16). Catalysed by acetyl-CoA acyltransferase: fadI.
CO2 <=> Formylmethanofuran. Formylmethanofuran + 2 Oxidized ferredoxin + H2O <=> Methanofuran + 2 Reduced ferredoxin + CO2 + 2 H+ (R03015, EC 1.2.7.12). Catalysed by formylmethanofuran dehydrogenase subunit A: E3U44_04040; formylmethanofuran dehydrogenase subunit B: E3U44_04035; formylmethanofuran dehydrogenase subunit C: E3U44_04050.
Formylmethanofuran <=> 5-Formyl-5,6,7,8-tetrahydromethanopterin. Formylmethanofuran + 5,6,7,8-Tetrahydromethanopterin <=> Methanofuran + 5-Formyl-5,6,7,8-tetrahydromethanopterin (R03390, EC 2.3.1.101). Catalysed by formylmethanofuran--tetrahydromethanopterin N-formyltransferase: fhcD (E3U44_04045).
5-Formyl-5,6,7,8-tetrahydromethanopterin <=> 5,10-Methenyltetrahydromethanopterin. 5,10-Methenyltetrahydromethanopterin + H2O <=> 5-Formyl-5,6,7,8-tetrahydromethanopterin + H+ (R03464, EC 3.5.4.27). Catalysed by methenyltetrahydromethanopterin cyclohydrolase: E3U44_04675.
Acetate <=> Acetyl phosphate. ATP + Acetate <=> ADP + Acetyl phosphate (R00315, EC 2.7.2.1). Catalysed by acetate kinase: E3U44_13400.
Acetate <=> Acetyl-CoA. ATP + Acetate + CoA <=> AMP + Diphosphate + Acetyl-CoA (R00235, EC 6.2.1.1). Catalysed by acetyl-CoA synthetase: acs (E3U44_10585).
10-Formyltetrahydrofolate <=> 5,10-Methenyltetrahydrofolate. 5,10-Methenyltetrahydrofolate + H2O <=> 10-Formyltetrahydrofolate + H+ (R01655, EC 3.5.4.9). Catalysed by methylenetetrahydrofolate dehydrogenase (NADP+) / methenyltetrahydrofolate cyclohydrolase: folD (E3U44_18410).
5,10-Methenyltetrahydrofolate <=> 5,10-Methylenetetrahydrofolate. 5,10-Methylenetetrahydrofolate + NADP+ <=> 5,10-Methenyltetrahydrofolate + NADPH (R01220, EC 1.5.1.5). Catalysed by methylenetetrahydrofolate/methylenetetrahydromethanopterin dehydrogenase (NADP+): E3U44_04695; methylenetetrahydrofolate dehydrogenase (NADP+) / methenyltetrahydrofolate cyclohydrolase: folD.
5,10-Methylenetetrahydrofolate <=> 5-Methyltetrahydrofolate. 5-Methyltetrahydrofolate + NAD+ <=> 5,10-Methylenetetrahydrofolate + NADH + H+ (R07168, EC 1.5.1.54). Catalysed by methylenetetrahydrofolate reductase (NADH): metF (E3U44_01595).
(2R)-3-Sulfolactate <=> 3-Sulfopyruvate. (2R)-3-Sulfolactate + NAD+ <=> 3-Sulfopyruvate + NADH + H+ (R07136, EC 1.1.1.37). Catalysed by malate dehydrogenase: mdh.
D-Fructose 6-phosphate <=> D-Fructose 1,6-bisphosphate. ATP + D-Fructose 6-phosphate <=> ADP + D-Fructose 1,6-bisphosphate (R00756, EC 2.7.1.11). Catalysed by 6-phosphofructokinase 2: E3U44_15170; ATP-dependent phosphofructokinase / diphosphate-dependent phosphofructokinase: E3U44_01950.
(S)-Malate <=> Pyruvate + CO2. (S)-Malate + NADP+ <=> Pyruvate + CO2 + NADPH + H+ (R00216, EC 1.1.1.40). Catalysed by malate dehydrogenase (oxaloacetate-decarboxylating)(NADP+): E3U44_04585, E3U44_16525.
Methane <=> Methanol. Methane + Hydroquinone + Oxygen <=> Methanol + Quinone + H2O (R09518, EC 1.14.18.3). Catalysed by methane monooxygenase subunit A: E3U44_00915; methane/ammonia monooxygenase subunit B: E3U44_00910; methane/ammonia monooxygenase subunit C: E3U44_00920.
Acetaldehyde <=> Acetate. Acetaldehyde + NAD+ + H2O <=> Acetate + NADH + H+ (R00710, EC 1.2.1.3). Catalysed by aldehyde dehydrogenase (NAD+): E3U44_06765, E3U44_13005.

This pathway is Microbial metabolism in diverse environments - Nitrosococcus wardiae.
KEGG pathway nwr01120
Class: Pathway map
